One subsystem of Burkholderia_SEED_model (YongNie-PKU/GSMM-models), a genome-scale metabolic model of an organism or community that the file does not name: 11 reactions and 80 genes.
The model file names no subsystems; reactions are grouped by the subsystem or pathway that their identifiers have in BiGG, VMH, KEGG or MetaCyc, so a group may be only a fragment of its pathway.

- H2O + N-Acetyl-beta-alanine ⇌ Acetate + beta-Alanine in the cytosol_0. N-Acetyl-beta-alanine amidohydrolase (EC 3.5.1.21), encoded by ABE28845.1.
- L-Alanine + 3-Oxopropanoate ⇌ Pyruvate + beta-Alanine in the cytosol_0. L-Alanine:3-oxopropanoate aminotransferase (EC 2.6.1.18), encoded by ABE35283.1 or ABE35013.1.
- NADH + 2 H+ + beta-Alanine ⇌ H2O + NAD + 3-Aminopropanal in the cytosol_0. 3 aminopropanal NAD plus oxidoreductase (EC 1.2.1.-, 1.2.1.19, 1.2.1.3), encoded by ABE36667.1 or ABE34564.1 or ABE31136.1 or ABE34012.1 or ABE35760.1 or ABE36610.1 or ABE33447.1 or ABE33726.1 or ABE36972.1 or ABE37028.1 or ABE29461.1 or ABE34832.1 or ABE35641.1 or ABE34979.1 or ABE29584.1 or ABE34472.1 or ABE37134.1 or ABE33275.1 or ABE33837.1 or ABE30244.1 or ABE29426.1 or ABE34948.1 or ABE36877.1 or ABE29390.1 or ABE28560.1 or ABE32759.1.
- ATP + beta-Alanine + Pantoate → PPi + AMP + 2 H+ + PAN in the cytosol_0. Pantoate beta alanine ligase AMP forming (EC 6.3.2.1), encoded by ABE29497.1.
- CoA + 2 H+ + Hydracrylic acid ⇌ H2O + 3-Hydroxypropanoyl-CoA in the cytosol_0. rxn02261 (EC 3.1.2.4), encoded by ABE34866.1 or ABE29417.1 or ABE36173.1.
- 3-Hydroxypropanoyl-CoA ⇌ H2O + Acrylyl-CoA in the cytosol_0. 3-Hydroxypropionyl-CoA hydro-lyase (EC 4.2.1.116, 4.2.1.17), encoded by (ABE36501.1 or ABE36416.1 or ABE29101.1 or ABE31954.1 or ABE36541.1 or ABE36465.1 or ABE30695.1 or ABE36671.1 or ABE28767.1 or ABE35979.1 or ABE36466.1 or ABE35667.1 or ABE36659.1 or ABE36747.1 or ABE36210.1 or ABE36245.1 or ABE36238.1 or ABE33457.1 or ABE34947.1 or ABE30222.1 or ABE36201.1 or ABE36716.1 or ABE30215.1 or ABE28964.1 or ABE33260.1 or ABE31563.1 or ABE34074.1 or ABE33186.1 or ABE36902.1 or ABE36798.1 or ABE36190.1 or ABE34067.1 or ABE35589.1 or ABE34082.1 or ABE33000.1 or ABE36192.1) or ABE32344.1.
- beta-Alanyl-CoA ⇌ NH3 + Acrylyl-CoA in the cytosol_0. beta alanyl CoA ammonia lyase acryloyl CoA forming (EC 4.3.1.6), encoded by ABE29570.1.
- FAD + 2 H+ + Propionyl-CoA ⇌ Acrylyl-CoA + FADH2 in the cytosol_0. Propanoyl-CoA:(acceptor) 2,3-oxidoreductase (EC 1.3.99.3), encoded by ABE36409.1.
- NAD + Hydracrylic acid ⇌ NADH + H+ + 3-Oxopropanoate in the cytosol_0. 3-hydroxypropanoate:NAD+ oxidoreductase (EC 1.1.1.59), encoded by ABE29082.1.
- NAD + CoA + 3-Oxopropanoate ⇌ NADH + CO2 + Acetyl-CoA in the cytosol_0. 3 Oxopropanoate NAD plus oxidoreductase decarboxylating CoA acetylating (EC 1.2.1.18, 1.2.1.27), encoded by ABE34869.1 or ABE36168.1 or ABE29412.1.
- L-Aspartate + H+ → CO2 + beta-Alanine in the cytosol_0. L aspartate 1 carboxy lyase beta alanine forming (EC 4.1.1.11, 4.1.1.15), encoded by ABE29496.1 or (ABE29172.1 or ABE36450.1) or ABE29508.1.

Genes: ABE34869.1, ABE36168.1, ABE29412.1, ABE28845.1, ABE34866.1, ABE29417.1, ABE36173.1, ABE35283.1, ABE35013.1, ABE36501.1, ABE36416.1, ABE29101.1, ABE31954.1, ABE36541.1, ABE36465.1, ABE30695.1, ABE36671.1, ABE28767.1, ABE35979.1, ABE36466.1, ABE35667.1, ABE36659.1, ABE36747.1, ABE36210.1, ABE36245.1, ABE36238.1, ABE33457.1, ABE34947.1, ABE30222.1, ABE36201.1, ABE36716.1, ABE30215.1, ABE28964.1, ABE33260.1, ABE31563.1, ABE34074.1, ABE33186.1, ABE36902.1, ABE36798.1, ABE36190.1, ABE34067.1, ABE35589.1, ABE34082.1, ABE33000.1, ABE36192.1, ABE32344.1, ABE29570.1, ABE29082.1, ABE29496.1, ABE29172.1, ABE36450.1, ABE29508.1, ABE36409.1, ABE36667.1, ABE34564.1, ABE31136.1, ABE34012.1, ABE35760.1, ABE36610.1, ABE33447.1, ABE33726.1, ABE36972.1, ABE37028.1, ABE29461.1, ABE34832.1, ABE35641.1, ABE34979.1, ABE29584.1, ABE34472.1, ABE37134.1, ABE33275.1, ABE33837.1, ABE30244.1, ABE29426.1, ABE34948.1, ABE36877.1, ABE29390.1, ABE28560.1, ABE32759.1, ABE29497.1

Subsystem: beta-Alanine metabolism